Cardiolipin Biosynthesis CL(11:0/20:0/20:0/a-25:0) (SMP0185483)

Organism: Homo sapiens
Category: Metabolite Pathway / Metabolic

Summary:
Cardiolipin (CL) is an important component of the inner mitochondrial membrane where it constitutes about 20% of the total lipid composition. It is essential for the optimal function of numerous enzymes that are involved in mitochondrial energy metabolism (Wikipedia). Cardiolipin biosynthesis occurs mainly in the mitochondria, but there also exists an alternative synthesis route for CDP-diacylglycerol that takes place in the endoplasmic reticulum. This second route may supplement this pathway. All membrane-localized enzymes are coloured dark green in the image. First, dihydroxyacetone phosphate (or glycerone phosphate) from glycolysis is used by the cytosolic enzyme glycerol-3-phosphate dehydrogenase [NAD(+)] to synthesize sn-glycerol 3-phosphate. Second, the mitochondrial outer membrane enzyme glycerol-3-phosphate acyltransferase esterifies an acyl-group to the sn-1 position of sn-glycerol 3-phosphate to form 1-acyl-sn-glycerol 3-phosphate (lysophosphatidic acid or LPA). Third, the enzyme 1-acyl-sn-glycerol-3-phosphate acyltransferase converts LPA into phosphatidic acid (PA or 1,2-diacyl-sn-glycerol 3-phosphate) by esterifying an acyl-group to the sn-2 position of the glycerol backbone. PA is then transferred to the inner mitochondrial membrane to continue cardiolipin synthesis. Fourth, magnesium-dependent phosphatidate cytidylyltransferase catalyzes the conversion of PA into CDP-diacylglycerol. Fifth, CDP-diacylglycerol--glycerol-3-phosphate 3-phosphatidyltransferase synthesizes phosphatidylglycerophosphate (PGP). Sixth, phosphatidylglycerophosphatase and protein-tyrosine phosphatase dephosphorylates PGP to form phosphatidylglycerol (PG). Last, cardiolipin synthase catalyzes the synthesis of cardiolipin by transferring a phosphatidyl group from a second CDP-diacylglycerol to PG. It requires a divalent metal cation cofactor.

References:
PMID 16678169, PMID 21173190, PMID 22409430, PMID 18238778, PMID 16460752, PMID 24549054, PMID 7772607, PMID 14702039, PMID 17974005